AGORA2 Clostridium massilioamazoniensis ND2: Heme synthesis
Organism: Clostridium massilioamazoniensis ND2
5 reactions and 5 genes.

- Coproporphyrinogen III + 2 H+ + O2 => 2 CO2 + 2 H2O + Protoporphyrinogen IX in the cytosol. Coproporphyrinogen Oxidase (O2 Required) (EC 1.3.3.3), encoded by Clostridium_massilioamazoniensis_ND2.RAST.CDS.2633. Rhea 18260; KEGG R03220; MetaNetX MNXR96880.
- L-Glutamate 1-semialdehyde <=> 5-Amino-4-oxopentanoate in the cytosol. glutamate-1-semialdehyde aminotransferase (EC 5.4.3.8), encoded by Clostridium_massilioamazoniensis_ND2.RAST.CDS.2180. MetaNetX MNXR2422.
- 2 5-Amino-4-oxopentanoate => 2 H2O + H+ + Porphobilinogen in the cytosol. Porphobilinogen Synthase (EC 4.2.1.24), encoded by Clostridium_massilioamazoniensis_ND2.RAST.CDS.2181. Rhea 24067; KEGG R00036; MetaNetX MNXR103095.
- H2O + 4 Porphobilinogen => Hydroxymethylbilane + 4 Ammonium in the cytosol. Hydroxymethylbilane Synthase (EC 2.5.1.61, 4.3.1.8), encoded by Clostridium_massilioamazoniensis_ND2.RAST.CDS.2183. Rhea 13188; KEGG R00084; MetaNetX MNXR100658.
- Hydroxymethylbilane => H2O + Uroporphyrinogen III in the cytosol. Uroporphyrinogen-Iii Synthase (EC 4.2.1.75), encoded by Clostridium_massilioamazoniensis_ND2.RAST.CDS.2182. KEGG R03165; MetaNetX MNXR105139.